One subsystem of Cbuty.tcds.top4.gramPosN.cim8.manual (NoraBeier/cAAMsGEMs_of_SIHUMIx), a genome-scale metabolic model of an organism or community that the file does not name: 3 reactions and 1 gene.
The model file names no subsystems; reactions are grouped by the subsystem or pathway that their identifiers have in BiGG, VMH, KEGG or MetaCyc, so a group may be only a fragment of its pathway.

- Glycine betaine + H2O + O2 → N,N-Dimethylglycine + Formaldehyde + Hydrogen peroxide in the cytosol. Glycine betaine demethylase, encoded by lcl_CP040627_1_prot_QMW93306_1_3993.
- N,N-Dimethylglycine + H2O + NAD+ ⇌ Formaldehyde + H+ + NADH + Sarcosine in the cytosol. Dimethylglycine dehydrogenase, no gene assigned.
- O2 + Sarcosine + 5,6,7,8-Tetrahydrofolate → Glycine + Hydrogen peroxide + 5,10-Methylenetetrahydrofolate in the cytosol. Sarcosine oxidase  tetrahydrofolate dependent, no gene assigned.

Subsystem: Alternate Carbon and Nitrogen source, Amines and Polyamines Metabolism